L-methionine biosynthesis I in Carnobacterium sp. N15.MGS-251
Subsystem of 1637505.0 (lanl/friendlyNets), a genome-scale metabolic model of Carnobacterium sp. N15.MGS-251. It holds 3 reactions.
The model file names no subsystems; reactions are grouped by the subsystem or pathway that their identifiers have in BiGG, VMH, KEGG or MetaCyc, so a group may be only a fragment of its pathway.

1. rxn42332_c0
   (2R)-2-azaniumyl-4-{[(2R)-2-azaniumyl-2-carboxylatoethyl]sulfanyl}butanoate → Homocysteine + Dehydroalanine  (cytosol)

2. rxn41492_c0
   Dehydroalanine → 2-iminiopropanoate  (cytosol)

3. rxn44493_c0
   H2O + 2-iminiopropanoate → NH3 + Pyruvate  (cytosol)